One subsystem of AGORA 1.03 Bifidobacterium longum longum JDM301, a genome-scale metabolic model of Bifidobacterium longum longum JDM301: 31 reactions and 15 genes.

reaction | equation | compartment | EC | gene rule | PMID
glucosamine-1-phosphate N-acetyltransferase | Acetyl-CoA + D-Glucosamine 1-phosphate => N-Acetyl-D-glucosamine 1-phosphate + CoA + H+ | cytosol | 2.3.1.157, 2.3.1.4 | 759350.9.peg.784 | -
glutamine synthetase (uaaAgld) | ATP + Ammonium + Undecaprenyl-diphospho-N-acetylmuramoyl-(N-acetylglucosamine)-L-alanyl-D-glutamyl-L-lysyl-D-alanyl-D-alanine => ADP + H+ + phosphate + Undecaprenyl-diphospho-N-acetylmuramoyl-(N-acetylglucosamine)-L-alanyl-D-glutaminyl-L-lysyl-D-alanyl-D-alanine | cytosol | 6.3.1.2 | 759350.9.peg.1368 or 759350.9.peg.649 | -
phosphoglucosamine mutase | D-Glucosamine 1-phosphate <=> D-Glucosamine 6-phosphate | cytosol | 5.4.2.10 | 759350.9.peg.520 | -
DTDP-4-Dehydrorhamnose 3, 5-Epimerase | dTDP-4-dehydro-6-deoxy-alpha-D-glucose(2-) => dTDP-4-dehydro-6-deoxy-L-mannose(2-) | cytosol | 5.1.3.13 | - | -
myristoyl-lipoteichoic acid synthesis (n=24), linked, N-acetylglucosamine substituted | Myristoyllipoteichoic acid (n=24), linked, unsubstituted + 24 UDP-N-acetyl-alpha-D-glucosamine(2-) <=> 24 H+ + Myristoyllipoteichoic acid (n=24), linked, N-acetyl-D-glucosamine + 24 UDP | cytosol | - | 759350.9.peg.1632 | -
palmitoyl-lipoteichoic acid synthesis (n=24), linked, N-acetylglucosamine substituted | Palmitoyllipoteichoic acid (n=24), linked, unsubstituted + 24 UDP-N-acetyl-alpha-D-glucosamine(2-) <=> 24 H+ + Palmitoyllipoteichoic acid (n=24), linked, N-acetyl-D-glucosamine + 24 UDP | cytosol | - | 759350.9.peg.1632 | -
stearoyl-lipoteichoic acid synthesis (n=24), linked, N-acetylglucosamine substituted | Stearoyllipoteichoic acid (n=24), linked, unsubstituted + 24 UDP-N-acetyl-alpha-D-glucosamine(2-) <=> 24 H+ + Stearoyllipoteichoic acid (n=24), linked, N-acetyl-D-glucosamine + 24 UDP | cytosol | - | 759350.9.peg.1632 | -
anteisopentadecanoyl-lipoteichoic acid synthesis (n=24), linked, N-acetylglucosamine substituted | Anteisopentadecanoyllipoteichoic acid (n=24), linked, unsubstituted + 24 UDP-N-acetyl-alpha-D-glucosamine(2-) <=> Anteisopentadecanoyllipoteichoic acid (n=24), linked, N-acetyl-D-glucosamine + 24 H+ + 24 UDP | cytosol | - | 759350.9.peg.1632 | -
anteisoheptadecanoyl-lipoteichoic acid synthesis (n=24), linked, N-acetylglucosamine substituted | Anteisoheptadecanoyllipoteichoic acid (n=24), linked, unsubstituted + 24 UDP-N-acetyl-alpha-D-glucosamine(2-) <=> Anteisoheptadecanoyllipoteichoic acid (n=24), linked, N-acetyl-D-glucosamine + 24 H+ + 24 UDP | cytosol | - | 759350.9.peg.1632 | -
isotetradecanoyl-lipoteichoic acid synthesis (n=24), linked, N-acetylglucosamine substituted | Isotetradecanoyllipoteichoic acid (n=24), linked, unsubstituted + 24 UDP-N-acetyl-alpha-D-glucosamine(2-) <=> 24 H+ + Isotetradecanoyllipoteichoic acid (n=24), linked, N-acetyl-D-glucosamine + 24 UDP | cytosol | - | 759350.9.peg.1632 | -
isopentadecanoyl-lipoteichoic acid synthesis (n=24), linked, N-acetylglucosamine substituted | Isopentadecanoyllipoteichoic acid (n=24), linked, unsubstituted + 24 UDP-N-acetyl-alpha-D-glucosamine(2-) <=> 24 H+ + Isopentadecanoyllipoteichoic acid (n=24), linked, N-acetyl-D-glucosamine + 24 UDP | cytosol | - | 759350.9.peg.1632 | -
isohexadecanoyl-lipoteichoic acid synthesis (n=24), linked, N-acetylglucosamine substituted | Isohexadecanoyllipoteichoic acid (n=24), linked, unsubstituted + 24 UDP-N-acetyl-alpha-D-glucosamine(2-) <=> 24 H+ + Isohexadecanoyllipoteichoic acid (n=24), linked, N-acetyl-D-glucosamine + 24 UDP | cytosol | - | 759350.9.peg.1632 | -
isoheptadecanoyl-lipoteichoic acid synthesis (n=24), linked, N-acetylglucosamine substituted | Isoheptadecanoyllipoteichoic acid (n=24), linked, unsubstituted + 24 UDP-N-acetyl-alpha-D-glucosamine(2-) <=> 24 H+ + Isoheptadecanoyllipoteichoic acid (n=24), linked, N-acetyl-D-glucosamine + 24 UDP | cytosol | - | 759350.9.peg.1632 | -
Teichoic acid D-alanine substituted export | Peptidoglycan polymer (n-1 subunits) + Prenol-45n teichoic acid-alanine substituted <=> glycerol teichoic acid (n=45), linked, D-ala substituted + Undecaprenyl phosphate | cytosol | - | 759350.9.peg.1941 | -
UDP-N-acetylglucosamine:undecaprenylphosphate N-acetylglucosamine -1-phosphate transferase | UDP-N-acetyl-alpha-D-glucosamine(2-) + Undecaprenyl phosphate => UMP + Undecaprenyl diphospho N-acetyl-glucosamine | cytosol | - | 759350.9.peg.1632 | -
phospho-N-acetylmuramoyl-pentapeptide-transferase (gamma-glutamate) | UDP-N-acetylmuramoyl-L-alanyl-gamma-D-glutamyl-L-lysyl-D-alanyl-D-alanine + Undecaprenyl phosphate => Undecaprenyl-diphospho-N-acetylmuramoyl-L-alanyl-gamma-D-glutamyl-L-lysyl-D-alanyl-D-alanine + UMP | cytosol | 2.7.8.13 | 759350.9.peg.1342 | -
UDP-N-acetylglucosamine-N-acetylmuramyl-(pentapeptide)pyrophosphoryl-undecaprenol N-acetylglucosamine transferase | Undecaprenyl-diphospho-N-acetylmuramoyl-L-alanyl-gamma-D-glutamyl-L-lysyl-D-alanyl-D-alanine + UDP-N-acetyl-alpha-D-glucosamine(2-) => H+ + Undecaprenyl-diphospho-N-acetylmuramoyl-(N-acetylglucosamine)-L-alanyl-gamma-D-glutamyl-L-lysyl-D-alanyl-D-alanine + UDP | cytosol | 2.4.1.227 | 759350.9.peg.1339 | -
glutamine synthetase (uaaGgla) | ATP + Ammonium + Undecaprenyl-diphospho-N-acetylmuramoyl-(N-acetylglucosamine)-L-alanyl-gamma-D-glutamyl-L-lysyl-D-alanyl-D-alanine => ADP + H+ + phosphate + Undecaprenyl-diphospho-N-acetylmuramoyl-(N-acetylglucosamine)-L-alanyl-D-isoglutaminyl-L-lysyl-D-alanyl-D-alanine | cytosol | 6.3.1.2, 6.3.5.- | 759350.9.peg.1368 or 759350.9.peg.649 | -
phospho-N-acetylmuramoyl-pentapeptide-transferase (meso-2,6-diaminopimelate) | Undecaprenyl phosphate + UDP-N-acetylmuramoyl-L-alanyl-D-glutamyl-meso-2,6-diaminopimeloyl-D-alanyl-D-alanine => Undecaprenyl-diphospho-N-acetylmuramoyl-L-alanyl-D-glutamyl-meso-2,6-diaminopimeloyl-D-alanyl-D-alanine + UMP | cytosol | 2.7.8.13 | 759350.9.peg.1342 | -
UDP-N-acetylglucosamine-N-acetylmuramyl-(pentapeptide)pyrophosphoryl-undecaprenol N-acetylglucosamine transferase | UDP-N-acetyl-alpha-D-glucosamine(2-) + Undecaprenyl-diphospho-N-acetylmuramoyl-L-alanyl-D-glutamyl-meso-2,6-diaminopimeloyl-D-alanyl-D-alanine => H+ + Undecaprenyl-diphospho-N-acetylmuramoyl-(N-acetylglucosamine)-L-ala-D-glu-meso-2,6-diaminopimeloyl-D-ala-D-ala + UDP | cytosol | 2.4.1.227 | 759350.9.peg.1339 | -
glutamine synthetase (uaagmda) | ATP + Ammonium + Undecaprenyl-diphospho-N-acetylmuramoyl-(N-acetylglucosamine)-L-ala-D-glu-meso-2,6-diaminopimeloyl-D-ala-D-ala => ADP + H+ + phosphate + Undecaprenyl-diphospho-N-acetylmuramoyl-(N-acetylglucosamine)-L-alanyl-D-glutaminyl-meso-2,6-diaminopimeloyl-D-alanyl-D-alanine | cytosol | 6.3.1.2 | 759350.9.peg.1368 or 759350.9.peg.649 | -
Peptidoglycan subunit synthesis | Peptidoglycan polymer (n-1 subunits) + H+ + Undecaprenyl-diphospho-N-acetylmuramoyl-(N-acetylglucosamine)-L-ala-D-glu-meso-2,6-diaminopimeloyl-D-ala-D-ala => Peptidoglycan polymer (n subunits) + CO2 + Undecaprenyl diphosphate | cytosol | - | 759350.9.peg.161 | -
undecaprenyl-diphosphatase | H2O + Undecaprenyl diphosphate => H+ + phosphate + Undecaprenyl phosphate | cytosol | - | 759350.9.peg.1084 | -
Teichoic acid glucose substituted export | Peptidoglycan polymer (n-1 subunits) + Prenol-45n teichoic acid-glucose substituted <=> glycerol teichoic acid (n=45), linked, glucose substituted + Undecaprenyl phosphate | cytosol | - | 759350.9.peg.1941 | -
Teichoic acid unsubstituted export | Peptidoglycan polymer (n-1 subunits) + Prenol-45n teichoic acid <=> glycerol teichoic acid (n=45), linked, unsubstituted + Undecaprenyl phosphate | cytosol | - | 759350.9.peg.1941 | -
UDP-N-acetylenolpyruvoylglucosamine reductase | H+ + NADPH + UDP-N-acetyl-3-O-(1-carboxyvinyl)-D-glucosamine => NADP+ + UDP-N-acetylmuramate | cytosol | 1.3.1.98 | 759350.9.peg.1826 | -
UDP-N-acetylmuramoyl-L-alanine synthetase | L-alanine + ATP + UDP-N-acetylmuramate => ADP + H+ + phosphate + UDP-N-acetylmuramoyl-L-alanine | cytosol | 6.3.2.8 | 759350.9.peg.1338 | -
UDP-N-acetylmuramoyl-L-alanyl-D-glutamate synthetase | ATP + D-Glutamate + UDP-N-acetylmuramoyl-L-alanine => ADP + H+ + phosphate + UDP-N-acetylmuramoyl-L-alanyl-D-glutamate | cytosol | 6.3.2.9 | 759350.9.peg.1341 | -
UDP-N-acetylmuramoyl-L-alanyl-D-glutamyl-meso-2,6-diaminopimelate synthetase | meso-2,6-Diaminoheptanedioate + ATP + UDP-N-acetylmuramoyl-L-alanyl-D-glutamate => ADP + H+ + phosphate + UDP-N-acetylmuramoyl-L-alanyl-D-gamma-glutamyl-meso-2,6-diaminopimelate | cytosol | 6.3.2.13 | 759350.9.peg.1344 | -
UDP-N-acetylmuramoyl-L-alanyl-D-glutamyl-meso-2,6-diaminopimeloyl-D-alanyl-D-alanine synthetase | D-Alanyl-D-alanine + ATP + UDP-N-acetylmuramoyl-L-alanyl-D-gamma-glutamyl-meso-2,6-diaminopimelate => ADP + H+ + phosphate + UDP-N-acetylmuramoyl-L-alanyl-D-glutamyl-meso-2,6-diaminopimeloyl-D-alanyl-D-alanine | cytosol | 6.3.2.10 | 759350.9.peg.1343 | -
Undecaprenyl diphosphate synthase | Farnesyl diphosphate + 8 Isopentenyl diphosphate => 8 Diphosphate + Undecaprenyl diphosphate | cytosol | 2.5.1, 2.5.1.31, 2.5.1. | - | -

Genes: 759350.9.peg.1632, 759350.9.peg.784, 759350.9.peg.1368, 759350.9.peg.649, 759350.9.peg.1342, 759350.9.peg.161, 759350.9.peg.520, 759350.9.peg.1941, 759350.9.peg.1344, 759350.9.peg.1339, 759350.9.peg.1341, 759350.9.peg.1338, 759350.9.peg.1826, 759350.9.peg.1084, 759350.9.peg.1343

Subsystem: Cell wall biosynthesis